Pathway: Carbon fixation pathways in prokaryotes - Pantoea sp. SOD02
KEGG pathway panz00720
Organism: Pantoea sp. SOD02 (Prokaryotes > Bacteria > Enterobacteria > Pantoea)
Derived from the reference map by orthology, which does not show that the pathway is active here.
Only part of this genome's gene assignments is listed here.
Class: Metabolism > Energy metabolism

[Phosphate acetyltransferase-acetate kinase pathway, acetyl-CoA => acetate (module M00579, complete in this genome)]
(1) Acetyl-CoA <=> Acetyl phosphate. Acetyl-CoA + Orthophosphate <=> CoA + Acetyl phosphate (R00230, EC 2.3.1.8). Catalysed by phosphate acetyltransferase: pta (NR302_13060).
(2) Acetyl phosphate <=> Acetate. ATP + Acetate <=> ADP + Acetyl phosphate (R00315, EC 2.7.2.1). Catalysed by acetate kinase: ackA (NR302_13055).

[Reductive citrate cycle (Arnon-Buchanan cycle) (module M00173, partly present)]
(1) Acetyl-CoA => Pyruvate. 2 Reduced ferredoxin + Acetyl-CoA + CO2 + 2 H+ <=> 2 Oxidized ferredoxin + Pyruvate + CoA (R01196, EC 1.2.7.1). Catalysed by pyruvate-ferredoxin/flavodoxin oxidoreductase: nifJ (NR302_10045). Alternatively: Pyruvate + CoA + Oxidized flavodoxin <=> Acetyl-CoA + CO2 + Reduced flavodoxin (R10866, EC 1.2.8.1). Catalysed by pyruvate-ferredoxin/flavodoxin oxidoreductase: nifJ.
(2) Pyruvate => Phosphoenolpyruvate. Reaction R00199 or R00206.
(3) Phosphoenolpyruvate => Oxaloacetate. Orthophosphate + Oxaloacetate <=> H2O + Phosphoenolpyruvate + CO2 (R00345, EC 4.1.1.31). Catalysed by phosphoenolpyruvate carboxylase: ppc (NR302_18815).
(4) Oxaloacetate => (S)-Malate. (S)-Malate + NAD+ <=> Oxaloacetate + NADH + H+ (R00342, EC 1.1.1.37). Catalysed by malate dehydrogenase: mdh (NR302_17325).
(5) (S)-Malate <=> Fumarate. (S)-Malate <=> Fumarate + H2O (R01082, EC 4.2.1.2). Catalysed by fumarate hydratase, class I: fumA (NR302_08055); fumarate hydratase, class II: fumC (NR302_08880).
(6) Fumarate <=> Succinate. Quinone + Succinate <=> Hydroquinone + Fumarate (R02164, EC 1.3.5.1). Catalysed by succinate dehydrogenase flavoprotein subunit: sdhA (NR302_05880); succinate dehydrogenase iron-sulfur subunit: NR302_05885; succinate dehydrogenase cytochrome b subunit: sdhC (NR302_05870); succinate dehydrogenase membrane anchor subunit: sdhD (NR302_05875).
(7) Succinate => Succinyl-CoA. ATP + Succinate + CoA <=> ADP + Orthophosphate + Succinyl-CoA (R00405, EC 6.2.1.5). Catalysed by succinyl-CoA synthetase alpha subunit: sucD (NR302_05905); succinyl-CoA synthetase beta subunit: sucC (NR302_05900).
(8) Succinyl-CoA => 2-Oxoglutarate. Reaction R01197.
(9) 2-Oxoglutarate => Isocitrate. Isocitrate + NADP+ <=> 2-Oxoglutarate + CO2 + NADPH + H+ (R00267, EC 1.1.1.42). Catalysed by isocitrate dehydrogenase: icd (NR302_07865).
(10) Isocitrate => cis-Aconitate. Isocitrate <=> cis-Aconitate + H2O (R01900, EC 4.2.1.3). Catalysed by aconitate hydratase 2 / 2-methylisocitrate dehydratase: acnB (NR302_03825); aconitate hydratase A / 2-methylisocitrate dehydratase: acnA (NR302_10255).
(11) cis-Aconitate => Citrate. Citrate <=> cis-Aconitate + H2O (R01325, EC 4.2.1.3). Catalysed by aconitate hydratase 2 / 2-methylisocitrate dehydratase: acnB; aconitate hydratase A / 2-methylisocitrate dehydratase: acnA.
(12) Citrate => (3S)-Citryl-CoA. Reaction R01322.
(13) (3S)-Citryl-CoA => Oxaloacetate + Acetyl-CoA. Reaction R00354.

[Further reactions]
  Acetyl-CoA => Malonyl-CoA. ATP + Acetyl-CoA + HCO3- <=> ADP + Orthophosphate + Malonyl-CoA (R00742, EC 6.4.1.2). Catalysed by acetyl-CoA carboxylase, biotin carboxylase subunit: accC (NR302_17440); acetyl-CoA carboxylase carboxyl transferase subunit beta: accD (NR302_13150); acetyl-CoA carboxylase biotin carboxyl carrier protein: accB (NR302_17435).
  10-Formyltetrahydrofolate => 5,10-Methenyltetrahydrofolate. 5,10-Methenyltetrahydrofolate + H2O <=> 10-Formyltetrahydrofolate + H+ (R01655, EC 3.5.4.9). Catalysed by methylenetetrahydrofolate dehydrogenase (NADP+) / methenyltetrahydrofolate cyclohydrolase: folD (NR302_05385).
  5,10-Methenyltetrahydrofolate => 5,10-Methylenetetrahydrofolate. 5,10-Methylenetetrahydrofolate + NADP+ <=> 5,10-Methenyltetrahydrofolate + NADPH (R01220, EC 1.5.1.5). Catalysed by methylenetetrahydrofolate dehydrogenase (NADP+) / methenyltetrahydrofolate cyclohydrolase: folD.
  5,10-Methylenetetrahydrofolate => 5-Methyltetrahydrofolate. 5-Methyltetrahydrofolate + NAD+ <=> 5,10-Methylenetetrahydrofolate + NADH + H+ (R07168, EC 1.5.1.54). Catalysed by methylenetetrahydrofolate reductase (NADH): metF (NR302_18820).
  Acetate => Acetyl-CoA. ATP + Acetate + CoA <=> AMP + Diphosphate + Acetyl-CoA (R00235, EC 6.2.1.1). Catalysed by acetyl-CoA synthetase: acs (NR302_01750).

[Modules complete in this genome]
  Phosphate acetyltransferase-acetate kinase pathway, acetyl-CoA => acetate (M00579)
